Exchange in an organism or community that the file does not name
Subsystem of 2015_08_10_model (marichards/methanococcus), a genome-scale metabolic model of an organism or community that the file does not name. It holds 55 reactions.

- 0.246697 L-Arginine [cytosol] + 0.00309647 CoA [cytosol] + 0.127801 L-Methionine [cytosol] + 35.5403 H2O [cytosol] + 0.427934 L-Alanine [cytosol] + 0.211073 L-Threonine [cytosol] + 0.00309647 NADP [cytosol] + 0.00309647 Mg [cytosol] + 0.00309647 NAD [cytosol] + 0.00309647 Riboflavin [cytosol] + 40.1102 ATP [cytosol] + 0.200831 L-Aspartate [cytosol] + 0.50987 Glycine [cytosol] + 0.285438 L-Lysine [cytosol] + 0.179456 L-Serine [cytosol] + 0.00309647 Siroheme [cytosol] + 0.00309647 Fe2 [cytosol] + 0.0841036 CTP [cytosol] + 0.135407 GTP [cytosol] + 0.00309647 Putrescine [cytosol] + 0.00309647 Spermidine [cytosol] + 0.219088 L-Glutamate [cytosol] + 0.219088 L-Glutamine [cytosol] + 0.0214393 dATP [cytosol] + 0.0761465 L-Cysteine [cytosol] + 0.0214393 TTP [cytosol] + 0.375389 L-Leucine [cytosol] + 0.00309647 K [cytosol] + 0.00309647 S-Adenosyl-L-methionine [cytosol] + Protein_biosynthesis [cytosol] + 0.0908319 UTP [cytosol] + 0.120677 L-Tyrosine [cytosol] + DNA_replication [cytosol] + 0.00309647 Co2 [cytosol] + 0.200831 L-Asparagine [cytosol] + 0.0030965 H4MPT [cytosol] + 0.0030965 CoM [cytosol] + 0.00309647 FAD [cytosol] + 0.0472019 L-Tryptophan [cytosol] + 0.0106076 dCTP [cytosol] + 0.00309647 Pyridoxal_phosphate [cytosol] + 0.184355 L-Proline [cytosol] + 0.00309647 TPP [cytosol] + 0.0030965 HTP [cytosol] + 0.0030965 Methanofuran [cytosol] + RNA_transcription [cytosol] + 0.0030965 Coenzyme_F420 [cytosol] + 0.241799 L-Isoleucine [cytosol] + 0.154519 L-Phenylalanine [cytosol] + 0.0106076 dGTP [cytosol] + 0.0792636 L-Histidine [cytosol] + 0.00309647 Cl- [cytosol] + 0.352233 L-Valine [cytosol] + 0.00309647 fe3 [cytosol] + 0.00309647 GSH [cytosol] + 0.00309647 Ca2 [cytosol] + 0.00309647 Calomide [cytosol] + 0.00309647 ACP [cytosol] + 0.0030965 Factor_430 [cytosol] + 0.0030965 Coenzyme_F420-3 [cytosol] + 0.0030965 Molybdenum [cytosol] + 0.0030965 Archaellin [extracellular space] + 0.0030965 Selenoprotein [cytosol] → 40 H [cytosol] + 39.9969 Phosphate [cytosol] + 40 ADP [cytosol] + 0.484612 PPi [cytosol] + 0.00309647 Dimethylbenzimidazole [cytosol] + 0.00309647 apo-ACP [cytosol] + Biomass [cytosol] + 0.00309647 Cobinamide [cytosol]. GramNegativeBiomass auto biomass, no gene assigned.
Boundary reactions, extracellular space, both ways: Mg; Phosphate; K; Fe2; Cl-; Co2; Thiamin; fe3; H2O; CO2; Zn2; Nicotinamide_ribonucleotide; Cu2; Mn2; Ca2; octadecenoate; NH3; H2S; Ni2; Molybdenum; Flagellin.
Boundary reactions, extracellular space, leaves the system: H; Nitrate; Na; L-Proline; Taurine; BET; HYXN; Cytosine; Uracil; Urea; ddca; Spermine; Dephospho-CoA; Cobinamide; Octadecanoate (n-C18:0); Oxidized_glutathione; Myristic_acid; Methane; Acetate; N2; CO; PACT; 4-Hydroxyphenylacetate; Indoleacetate.
Boundary reactions, extracellular space, closed by default: L-Glutamine; Formate; L-Alanine; D-Alanine.
Boundary reactions, cytosol, leaves the system: glycogenn-1; Biomass.
Boundary reactions, extracellular space, enters the system: H2.
Boundary reactions, cytosol, both ways: NDP-2-acetamino-2,4-dideoxy-5-O-methyl-hexos-5-ulo-1,5-pyranose; Membrane_lipid.